One subsystem of 170187.11 (emmamglass/Bacterial_Pathogens_GENRE_Database), a genome-scale metabolic model of Streptococcus pneumoniae TIGR4: 14 reactions and 12 genes.
The model file names no subsystems; reactions are grouped by the subsystem or pathway that their identifiers have in BiGG, VMH, KEGG or MetaCyc, so a group may be only a fragment of its pathway.
The model names genes by KEGG entries, such as spn:SP_2095. These are probably homologs, not this organism's own genes.

1. 5-Formyltetrahydrofolate Cyclo-Ligase, EC 6.3.3.2
   ATP + 5-Formyltetrahydrofolate → 5-10-Methenyltetrahydrofolate + ADP + Phosphate  (cytosol)
   Genes: spn:SP_2095 or lki:LKI_09915 or rum:CK1_06990

2. Methenyltetrahydrofolate Cyclohydrolase, EC 3.5.4.9
   H+ + 10-Formyltetrahydrofolate ⇌ H2O + 5-10-Methenyltetrahydrofolate  (cytosol)
   Genes: spn:SP_0825

3. Methylenetetrahydrofolate Dehydrogenase (Nadp+), EC 1.5.1.5
   NADPH + 5-10-Methenyltetrahydrofolate ⇌ NADP + 5-10-Methylenetetrahydrofolate  (cytosol)
   Genes: spn:SP_0825

4. 5-Methyltetrahydrofolate:Nad+ Oxidoreductase, EC 1.5.1.20
   5-10-Methylenetetrahydrofolate + NADH + H+ ⇌ NAD + 5-Methyltetrahydrofolate  (cytosol)
   Genes: spn:SP_0586

5. 5,10-methylenetetrahydrofolate reductase (FADH)-(NADP), EC 1.5.1.20
   NADPH + H+ + 5-10-Methylenetetrahydrofolate ⇌ NADP + 5-Methyltetrahydrofolate  (cytosol)
   Genes: spn:SP_0586

6. N2-Formyl-N1-(5-phospho-D-ribosyl)glycinamide formyltransferase, EC 2.1.2.2
   2 H+ + Tetrahydrofolate + N-Formyl-GAR ⇌ H2O + 5-10-Methenyltetrahydrofolate + GAR  (cytosol)
   Genes: spn:SP_0048

7. 10-Formyltetrahydrofolate:L-methionyl-tRNA N-formyltransferase, EC 2.1.2.9
   L-Methionyl-tRNA + 10-Formyltetrahydrofolate ⇌ N-Formylmethionyl-tRNA + H+ + Tetrahydrofolate  (cytosol)
   Genes: spn:SP_1735 or eat:EAT1b_2867 or exm:U719_10860

8. 5,6,7,8-Tetrahydrofolate:Nadp+ Oxidoreductase, EC 1.5.1.3
   Folate + 2 NADPH + 2 H+ ⇌ 2 NADP + Tetrahydrofolate  (cytosol)
   Genes: spn:SP_1571

9. 5,6,7,8-tetrahydrofolate:NADP+ oxidoreductase, EC 1.5.1.3
   NADP + Tetrahydrofolate ⇌ NADPH + H+ + Dihydrofolate  (cytosol)
   Genes: spn:SP_1571

10. Dihydrofolate:NAD+ oxidoreductase, EC 1.5.1.3
   Dihydrofolate + NAD ⇌ NADH + H+ + Folate  (cytosol)
   Genes: spn:SP_1571

11. 5,6,7,8-Tetrahydrofolate:NAD+ oxidoreductase, EC 1.5.1.3
   2 NAD + Tetrahydrofolate ⇌ 2 NADH + 2 H+ + Folate  (cytosol)
   Genes: spn:SP_1571

12. Dihydrofolate:NADP+ oxidoreductase, EC 1.5.1.3
   NADP + Dihydrofolate ⇌ NADPH + H+ + Folate  (cytosol)
   Genes: spn:SP_1571

13. 5,6,7,8-Tetrahydrofolate:NAD+ oxidoreductase, EC 1.5.1.3
   NADH + H+ + Dihydrofolate ⇌ NAD + Tetrahydrofolate  (cytosol)
   Genes: spn:SP_1571

14. Formate--Tetrahydrofolate Ligase, EC 6.3.4.3
   ATP + Formate + Tetrahydrofolate ⇌ ADP + Phosphate + 10-Formyltetrahydrofolate  (cytosol)
   Genes: spn:SP_1229 or asac:ATHSA_0965

Genes: spn:SP_1735, eat:EAT1b_2867, exm:U719_10860, spn:SP_2095, lki:LKI_09915, rum:CK1_06990, spn:SP_1571, spn:SP_0586, spn:SP_0825, spn:SP_1229, asac:ATHSA_0965, spn:SP_0048

Subsystem: One carbon pool by folate